A KEGG organism pathway
Organism: Sphingobium sp. WTD-1 (Prokaryotes > Bacteria > Alphaproteobacteria > Sphingobium)
The steps and any description are KEGG's general ones. This genome's genes are matched to them by orthology.
Only part of this genome's gene assignments is listed here.

Reaction sequence 1
1) D-Glucose 1-phosphate => dTDP-glucose. dTTP + D-Glucose 1-phosphate <=> Diphosphate + dTDP-glucose (R02328, EC 2.7.7.24). Catalysed by glucose-1-phosphate thymidylyltransferase: rfbA (N6H05_24275).
2) dTDP-glucose => dTDP-4-oxo-6-deoxy-D-glucose. dTDP-glucose <=> dTDP-4-oxo-6-deoxy-D-glucose + H2O (R06513, EC 4.2.1.46). Catalysed by dTDP-glucose 4,6-dehydratase: rfbB (N6H05_24220).
3) dTDP-4-oxo-6-deoxy-D-glucose <=> dTDP-4-dehydro-beta-L-rhamnose (R06514, EC 5.1.3.13). Catalysed by dTDP-4-dehydrorhamnose 3,5-epimerase: rfbC (N6H05_24280).
4) dTDP-4-dehydro-beta-L-rhamnose => dTDP-L-rhamnose. dTDP-L-rhamnose + NADP+ <=> dTDP-4-dehydro-beta-L-rhamnose + NADPH + H+ (R02777, EC 1.1.1.133). Catalysed by dTDP-4-dehydrorhamnose reductase: rfbD (N6H05_24285).

Further reactions
* D-Glucose 1-phosphate <=> D-Glucose 6-phosphate (R08639, EC 5.4.2.2). Catalysed by phosphoglucomutase: N6H05_15190.
* D-Glucose => D-Glucose 6-phosphate. ATP + D-Glucose <=> ADP + D-Glucose 6-phosphate (R00299, EC 2.7.1.2). Catalysed by glucokinase: glk (N6H05_18450).

This pathway is Streptomycin biosynthesis - Sphingobium sp. WTD-1.
KEGG pathway spwt00521
Class: Metabolism > Biosynthesis of other secondary metabolites

Modules complete in this genome
* dTDP-L-Rha biosynthesis, Glc-1P => dTDP-L-Rha (M00793)
